AGORA 1.03 Veillonella atypica ACS-049-V-Sch6: Aminosugar metabolism
Organism: Veillonella atypica ACS-049-V-Sch6
11 reactions and 12 genes.

- N-acetyl-D-glucosamine 6-phosphate(2-) ⇌ N-Acetyl-D-glucosamine 1-phosphate in the cytosol. Phosphoacetylglucosamine Mutase (EC 5.4.2.3), encoded by g.3463.peg.221.
- N-Acetyl-D-glucosamine 1-phosphate + H+ + UTP → Diphosphate + UDP-N-acetyl-alpha-D-glucosamine(2-) in the cytosol. UDP-N-Acetylglucosamine Diphosphorylase (EC 2.7.7.23), encoded by 866776.4.peg.1508.
- UDP-N-acetyl-alpha-D-glucosamine(2-) ⇌ UDP-N-acetyl-D-mannosamine in the cytosol. UDP-N-acetylglucosamine 2-epimerase (EC 5.1.3.14), encoded by g.3463.peg.1694.
- UDP-N-acetyl-D-mannosamine + Undecaprenyl diphospho N-acetyl-glucosamine ⇌ N-Acetyl-beta-D-mannosaminyl-1,4-N-acetyl-D- glucosaminyldiphosphoundecaprenol + H+ + UDP in the cytosol. beta-1,4-N-acetylmannosaminyltransferase, encoded by g.3463.peg.1799.
- H2O + UDP-N-acetyl-alpha-D-glucosamine(2-) ⇌ N-acetyl-D-mannosamine + H+ + UDP in the cytosol. UDP-N-acetyl-D-glucosamine 2-epimerase (Hydrolysis) (EC 3.2.1.183, 5.1.3.14, 5.1.3.7), encoded by g.3463.peg.1694.
- UDP-N-acetyl-alpha-D-glucosamine(2-) ⇌ UDP-N-acetyl-D-galactosamine(2-) in the cytosol. UDP-N-Acetylglucosamine 4-Epimerase (EC 5.1.3.2, 5.1.3.7), encoded by g.3463.peg.1238 or g.3463.peg.1767.
- (R)-3-Hydroxytetradecanoyl-[acyl-carrier protein] + UDP-N-acetyl-alpha-D-glucosamine(2-) ⇌ acyl carrier protein + UDP-3-O-(3-hydroxytetradecanoyl)-N-acetylglucosamine in the cytosol. UDP-N-acetylglucosamine acyltransferase (EC 2.3.1.129), encoded by g.3463.peg.1695.
- Phosphoenolpyruvate + UDP-N-acetyl-alpha-D-glucosamine(2-) ⇌ phosphate + UDP-N-acetyl-3-O-(1-carboxyvinyl)-D-glucosamine in the cytosol. UDP-N-acetylglucosamine 1-carboxyvinyltransferase (EC 2.5.1.7), encoded by g.3463.peg.1527.
- N,N-diacetylchitobiose + H2O ⇌ 2 N-acetyl-D-glucosamine in the cytosol. Hexosaminidase (EC 3.2.1.52), encoded by g.3463.peg.870 or g.3463.peg.800.
- D-Fructose 6-phosphate + L-glutamine → D-Glucosamine 6-phosphate + L-glutamate(1-) in the cytosol. Glutamine-Fructose-6-Phosphate Transaminase (EC 2.6.1.16), encoded by 866776.4.peg.47.
- UDP-D-galactose(2-) → UDP-D-galacto-1,4-furanose in the cytosol. UDPgalactopyranose mutase (EC 5.4.99.9), encoded by g.3463.peg.1369.